Pyrimidine metabolism in Dehalococcoides sp. (strain GT)
Subsystem of Path2Models BMID000000141828, a genome-scale metabolic model of Dehalococcoides sp. (strain GT). It holds 52 reactions and 51 genes.
The model assigns no subsystems; reactions are grouped by the KEGG pathway of their KEGG reaction, so a group may be only a fragment of its pathway. Arrows are two-way because the pipeline did not curate directions.

1. ATP:UMP phosphotransferase (MNXR56029_i), EC 2.7.4.14, 2.7.4.22, 2.7.4.25, 2.7.4.4
   UDP + ADP <-> ATP + UMP(2-)  (intracellular)
   Genes: DehalGT_0319 or MetaCyc_GHAK_324_MONOMER

2. UMP:diphosphate phospho-alpha-D-ribosyltransferase (MNXR56037_i), EC 2.4.2.9
   uracil + 5-phosphoribosyl diphosphate <-> diphosphate(3-) + UMP(2-)  (intracellular)
   Genes: DehalGT_0939 or MetaCyc_GHAK_975_MONOMER

3. Orotidine-5'-phosphate:diphosphate phospho-alpha-D-ribosyl-transferase (MNXR55810_i), EC 2.4.2.10
   orotate + 5-phosphoribosyl diphosphate <-> diphosphate(3-) + orotidine 5'-phosphate(3-)  (intracellular)
   Genes: DehalGT_0935 or MetaCyc_GHAK_971_MONOMER

4. orotidine-5'-phosphate carboxy-lyase (UMP-forming) (MNXR3967_i), EC 4.1.1.23
   H(+) + orotidine 5'-phosphate(3-) <-> CO(2) + UMP(2-)  (intracellular)
   Genes: DehalGT_0012 or MetaCyc_GHAK_12_MONOMER

5. Uridine 5'-monophosphate phosphohydrolase (MNXR3875_i), EC 3.1.3.1, 3.1.3.2, 3.1.3.25, 3.1.3.31, 3.1.3.5, 3.1.4.16
   H2O + UMP(2-) <-> uridine + phosphate  (intracellular)
   Genes: DehalGT_0684

6. ATP:uridine 5'-phosphotransferase (MNXR5306_i), EC 2.7.1.48
   H(+) + ADP + UMP(2-) <-> uridine + ATP  (intracellular)

7. Cytidine aminohydrolase (MNXR1374_i), EC 3.5.4.5
   H(+) + H2O + cytidine <-> NH4(+) + uridine  (intracellular)

8. UTP:ammonia ligase (ADP-forming) (MNXR1317_i), EC 6.3.4.2
   2 H(+) + CTP(3-) + ADP + phosphate <-> UTP (3-) + NH4(+) + ATP  (intracellular)
   Genes: DehalGT_1127

9. dCMP aminohydrolase (MNXR1461_i), EC 3.5.4.12, 3.5.4.14
   H(+) + H2O + dCMP(2-) <-> NH4(+) + dUMP  (intracellular)
   Genes: DehalGT_0356

10. 5,10-methylenetetrahydrofolate,NADPH:dUMP C-methyltransferase (MNXR16754_i), EC 2.1.1.148
   H(+) + (6R)-5,10-methylenetetrahydrofolate + dUMP + NADPH <-> dTMP + NADP(+) + (6S)-5,6,7,8-tetrahydrofolate  (intracellular)
   Genes: DehalGT_1193 or MetaCyc_GHAK_1239_MONOMER

11. 5,10-Methylenetetrahydrofolate:dUMP C-methyltransferase (MNXR5095_i), EC 2.1.1.45
   (6R)-5,10-methylenetetrahydrofolate + dUMP <-> dTMP + dihydrofolate(2-)  (intracellular)
   Genes: DehalGT_0699 or MetaCyc_GHAK_721_MONOMER

12. ATP:dTMP phosphotransferase (MNXR55303_i), EC 2.7.4.12, 2.7.4.9
   dTDP + ADP <-> dTMP + ATP  (intracellular)
   Genes: DehalGT_0665 or MetaCyc_GHAK_682_MONOMER

13. Thymidylate 5'-phosphohydrolase (MNXR3878_i), EC 3.1.3.35, 3.1.3.5
   H2O + dTMP <-> thymidine + phosphate  (intracellular)
   Genes: DehalGT_0684

14. ATP:thymidine 5'-phosphotransferase (MNXR5091_i), EC 2.7.1.21
   H(+) + dTMP + ADP <-> ATP + thymidine  (intracellular)

15. thymidine:phosphate deoxy-alpha-D-ribosyltransferase (MNXR5093_i), EC 2.4.2.2, 2.4.2.4
   thymidine + phosphate <-> thymine + 2-deoxy-alpha-D-ribose 1-phosphate(2-)  (intracellular)

16. NADPH:oxidized-thioredoxin oxidoreductase (MNXR5117_i), EC 1.6.4.5, 1.8.1.9
   H(+) + thioredoxin disulfide + NADPH <-> thioredoxin + NADP(+)  (intracellular)
   Genes: DehalGT_0481 or MetaCyc_GHAK_488_MONOMER

17. 2'-Deoxyuridine 5'-diphosphate:oxidized-thioredoxin 2'-oxidoreductase (MNXR55892_i), EC 1.17.4.1
   thioredoxin + UDP <-> thioredoxin disulfide + H2O + dUDP  (intracellular)
   Genes: DehalGT_0295 or DehalGT_0558 or MetaCyc_GHAK_566_MONOMER or MetaCyc_GHAK_299_MONOMER

18. ATP:dUDP phosphotransferase (MNXR55763_i), EC 2.7.4.6
   H(+) + ATP + dUDP <-> dUTP(3-) + ADP  (intracellular)
   Genes: DehalGT_0337 or MetaCyc_GHAK_343_MONOMER

19. dUTP nucleotidohydrolase (MNXR1816_i), EC 3.6.1.19, 3.6.1.23
   H2O + dUTP(3-) <-> H(+) + diphosphate(3-) + dUMP  (intracellular)
   Genes: DehalGT_0358 or DehalGT_0966 or MetaCyc_GHAK_364_MONOMER

20. ATP:dUMP phosphotransferase (MNXR56041_i), EC 2.7.4.14, 2.7.4.22, 2.7.4.25, 2.7.4.4, 2.7.4.9, 2.7.4.-
   dUDP + ADP <-> dUMP + ATP  (intracellular)
   Genes: DehalGT_0665

21. UTP:RNA uridylyltransferase (MNXR59158_i), EC 2.7.7.48, 2.7.7.52, 2.7.7.6
   diphosphate(3-) + A 3'-phosphopolynucleotide <-> UTP (3-) + A 3'-phosphopolynucleotide  (intracellular)
   Genes: DehalGT_0442 or DehalGT_0540 or DehalGT_0541

22. polyribonucleotide:phosphate uridylyltransferase (MNXR59153_i), EC 2.7.7.8
   UDP + A 3'-phosphopolynucleotide <-> A 3'-phosphopolynucleotide + phosphate  (intracellular)
   Genes: DehalGT_0814

23. CTP:RNA cytidylyltransferase (DNA-directed) (MNXR59157_i), EC 2.7.7.48, 2.7.7.6
   A 3'-phosphopolynucleotide + CTP(3-) <-> diphosphate(3-) + A 3'-phosphopolynucleotide  (intracellular)
   Genes: DehalGT_0442 or DehalGT_0540 or DehalGT_0541

24. polyribonucleotide:phosphate cytidylyltransferase (MNXR59155_i), EC 2.7.7.8
   CDP + A 3'-phosphopolynucleotide <-> A 3'-phosphopolynucleotide + phosphate  (intracellular)
   Genes: DehalGT_0814

25. Deoxycytidine triphosphate:DNA deoxynucleotidyltransferase (DNA-directed) (MNXR14584_i), EC 2.7.7.7
   diphosphate(3-) + DNA <-> dCTP(3-) + DNA  (intracellular)
   Genes: DehalGT_0047 or DehalGT_0474 or DehalGT_0521 or DehalGT_0967 or DehalGT_1108 or DehalGT_1174

26. ATP:dCDP phosphotransferase (MNXR55764_i), EC 2.7.4.6
   H(+) + ATP + dCDP <-> dCTP(3-) + ADP  (intracellular)
   Genes: DehalGT_0337 or MetaCyc_GHAK_343_MONOMER

27. dCTP aminohydrolase (MNXR1475_i), EC 3.5.4.13, 3.5.4.14
   H(+) + H2O + dCTP(3-) <-> NH4(+) + dUTP(3-)  (intracellular)
   Genes: MetaCyc_GHAK_364_MONOMER

28. Cytosine aminohydrolase (MNXR1306_i), EC 3.5.4.1
   H(+) + H2O + cytosine <-> NH4(+) + uracil  (intracellular)

29. Uridine:phosphate alpha-D-ribosyltransferase (MNXR4548_i), EC 2.4.2.2, 2.4.2.3
   uridine + phosphate <-> uracil + alpha-D-ribose 1-phosphate(2-)  (intracellular)

30. deoxythymidine triphosphate:DNA deoxynucleotidyltransferase (DNA-directed) (MNXR14585_i), EC 2.7.7.7
   diphosphate(3-) + DNA <-> dTTP(3-) + DNA  (intracellular)
   Genes: DehalGT_0047 or DehalGT_0474 or DehalGT_0521 or DehalGT_0967 or DehalGT_1108 or DehalGT_1174

31. ATP:dTDP phosphotransferase (MNXR55761_i), EC 2.7.4.6
   H(+) + dTDP + ATP <-> dTTP(3-) + ADP  (intracellular)
   Genes: DehalGT_0337 or MetaCyc_GHAK_343_MONOMER

32. Uridine triphosphate pyrophosphohydrolase (MNXR3903_i), EC 3.1.3.31, 3.1.4.1, 3.6.1.19, 3.6.1.23, 3.6.1.8, 3.6.1.9
   H(+) + diphosphate(3-) + UMP(2-) <-> UTP (3-) + H2O  (intracellular)
   Genes: DehalGT_0966

33. ATP:UDP phosphotransferase (MNXR55759_i), EC 2.7.4.6
   H(+) + UDP + ATP <-> UTP (3-) + ADP  (intracellular)
   Genes: DehalGT_0337

34. UTP:L-glutamine amido-ligase (ADP-forming) (MNXR32700_i), EC 6.3.4.2
   2 H(+) + CTP(3-) + ADP + L-glutamate + phosphate <-> UTP (3-) + H2O + ATP + L-glutamine zwitterion  (intracellular)
   Genes: DehalGT_1127 or MetaCyc_GHAK_1165_MONOMER

35. hydrogen-carbonate:L-glutamine amido-ligase (ADP-forming, carbamate-phosphorylating) (MNXR33037_i), EC 6.3.5.5
   H2O + 2 ATP + L-glutamine zwitterion + bicarbonate <-> 2 H(+) + carbamoyl phosphate(2-) + 2 ADP + L-glutamate + phosphate  (intracellular)
   Genes: DehalGT_0942 or DehalGT_0943 or MetaCyc_GHAK_978_MONOMER or MetaCyc_GHAK_979_MONOMER

36. carbamoyl-phosphate:L-aspartate carbamoyltransferase (MNXR856_i), EC 2.1.3.2
   H(+) + N-carbamoyl-L-aspartate(2-) + phosphate <-> carbamoyl phosphate(2-) + L-aspartate(1-)  (intracellular)
   Genes: DehalGT_0940 or MetaCyc_GHAK_976_MONOMER

37. UTP phosphohydrolase (MNXR55756_i), EC 3.1.3.31, 3.1.3.8, 3.6.1.15, 3.6.1.28, 3.6.1.3, 3.6.1.39, 3.6.1.5, 3.6.1.6, 3.6.1.9, 3.6.3.44, 3.6.4.1, 3.6.4.12, 3.6.4.13, 3.6.4.2, 3.6.4.8, 3.6.4.9
   H(+) + H(+) + UDP + phosphate <-> UTP (3-) + H2O  (intracellular)
   Genes: MetaCyc_GHAK_1002_MONOMER

38. 2'-Deoxycytidine diphosphate:oxidized-thioredoxin 2'-oxidoreductase (MNXR55890_i), EC 1.17.4.1
   thioredoxin + CDP <-> thioredoxin disulfide + H2O + dCDP  (intracellular)
   Genes: DehalGT_0295 or DehalGT_0558 or MetaCyc_GHAK_566_MONOMER

39. GTP:uridine 5'-phosphotransferase (MNXR56043_i), EC 2.7.1.48
   H(+) + uridine + GTP <-> H(+) + GDP(2-) + UMP(2-)  (intracellular)

40. GTP:cytidine 5'-phosphotransferase (MNXR55181_i), EC 2.7.1.-, 2.7.1.48
   H(+) + cytidine + GTP <-> H(+) + GDP(2-) + CMP  (intracellular)

41. UDP phosphohydrolase (MNXR55754_i), EC 3.1.3.31, 3.6.1.15, 3.6.1.22, 3.6.1.42, 3.6.1.5, 3.6.1.6, 3.6.1.9, 3.6.4.9
   UDP + H2O <-> H(+) + UMP(2-) + phosphate  (intracellular)

42. (S)-dihydroorotate:fumarate oxidoreductase (MNXR9364_i), EC 1.3.98.1
   orotate + succinate(2-) <-> (S)-dihydroorotate + fumarate(2-)  (intracellular)
   Genes: DehalGT_1090 or MetaCyc_GHAK_1127_MONOMER

43. (S)-dihydroorotate amidohydrolase (MNXR1576_i), EC 3.5.2.3
   H2O + (S)-dihydroorotate <-> H(+) + N-carbamoyl-L-aspartate(2-)  (intracellular)
   Genes: DehalGT_0941 or MetaCyc_GHAK_977_MONOMER

44. (S)-dihydroorotate:quinone oxidoreductase (MNXR59294_i), EC 1.3.5.2
   orotate + a quinol <-> a quinone + (S)-dihydroorotate  (intracellular)
   Genes: DehalGT_1090

45. (S)-dihydroorotate:NAD+ oxidoreductase (MNXR5700_i), EC 1.3.1.14, 1.3.3.2, 1.3.99.11
   H(+) + NADH(2-) + orotate <-> (S)-dihydroorotate + NAD(+)  (intracellular)
   Genes: DehalGT_1090 or MetaCyc_GHAK_980_MONOMER or MetaCyc_GHAK_1127_MONOMER

46. Cytidine-5'-monophosphate phosphohydrolase (MNXR3877_i), EC 3.1.3.1, 3.1.3.2, 3.1.3.5
   H2O + CMP <-> cytidine + phosphate  (intracellular)
   Genes: DehalGT_0684

47. ATP:cytidine 5'-phosphotransferase (MNXR1376_i), EC 2.7.1.-, 2.7.1.48, 2.7.1.76
   H(+) + CMP + ADP <-> ATP + cytidine  (intracellular)

48. 2'-Deoxycytidine 5'-monophosphate phosphohydrolase (MNXR3876_i), EC 3.1.3.-, 3.1.3.5
   H2O + dCMP(2-) <-> 2'-deoxycytidine + phosphate  (intracellular)
   Genes: DehalGT_0684

49. ATP:CDP phosphotransferase (MNXR55760_i), EC 2.7.4.3, 2.7.4.6
   H(+) + CDP + ATP <-> CTP(3-) + ADP  (intracellular)
   Genes: DehalGT_0337 or MetaCyc_GHAK_343_MONOMER

50. CTP phosphohydrolase (MNXR55788_i), EC 3.1.3.2, 3.1.3.8, 3.1.4.16, 3.1.4.37, 3.6.1.15, 3.6.1.28, 3.6.1.3, 3.6.1.5, 3.6.1.6, 3.6.1.9, 3.6.3.44, 3.6.4.1, 3.6.4.12, 3.6.4.13, 3.6.4.2, 3.6.4.8, 3.6.4.9
   H2O + CTP(3-) <-> H(+) + CDP + phosphate  (intracellular)
   Genes: MetaCyc_GHAK_1002_MONOMER

51. CDP phosphohydrolase (MNXR59079_i), EC 3.1.3.2, 3.1.3.31, 3.1.4.16, 3.1.4.37, 3.6.1.15, 3.6.1.5, 3.6.1.6, 3.6.1.9, 3.6.4.9
   H2O + CDP <-> H(+) + CMP + phosphate  (intracellular)

52. ATP:CMP phosphotransferase (MNXR55182_i), EC 2.7.4.14, 2.7.4.25, 2.7.4.3
   CDP + ADP <-> ATP + CMP  (intracellular)

Genes: DehalGT_0295, DehalGT_0558, MetaCyc_GHAK_566_MONOMER, MetaCyc_GHAK_299_MONOMER, DehalGT_0319, MetaCyc_GHAK_324_MONOMER, DehalGT_1193, MetaCyc_GHAK_1239_MONOMER, DehalGT_0942, DehalGT_0943, MetaCyc_GHAK_978_MONOMER, MetaCyc_GHAK_979_MONOMER, DehalGT_0940, MetaCyc_GHAK_976_MONOMER, DehalGT_0941, MetaCyc_GHAK_977_MONOMER, DehalGT_1090, MetaCyc_GHAK_1127_MONOMER, DehalGT_0935, MetaCyc_GHAK_971_MONOMER, DehalGT_0814, DehalGT_0442, DehalGT_0540, DehalGT_0541, DehalGT_0337, DehalGT_1127, MetaCyc_GHAK_1165_MONOMER, DehalGT_0939, MetaCyc_GHAK_975_MONOMER, DehalGT_0684, MetaCyc_GHAK_343_MONOMER, DehalGT_0481, MetaCyc_GHAK_488_MONOMER, DehalGT_0047, DehalGT_0474, DehalGT_0521, DehalGT_0967, DehalGT_1108, DehalGT_1174, DehalGT_0356, DehalGT_0358, DehalGT_0966, MetaCyc_GHAK_364_MONOMER, DehalGT_0665, DehalGT_0699, MetaCyc_GHAK_721_MONOMER, MetaCyc_GHAK_682_MONOMER, DehalGT_0012, MetaCyc_GHAK_12_MONOMER, MetaCyc_GHAK_980_MONOMER, MetaCyc_GHAK_1002_MONOMER